Peptostreptococcus_stomatis_DSM_17678 (opencobra/cobratoolbox): Glycerophospholipid metabolism (part 2 of 2)
Organism: Peptostreptococcus stomatis DSM 17678
176 reactions and 20 genes.

reaction | equation | compartment | EC | gene rule | PMID
PSSAAI17: anteisoheptadecanoyl-CDPdiacylglycerol-serine O-phosphatidyltransferase | L-serine + CDP-1,2-dianteisoheptadecanoylglycerol (14-methyl-hexadecanoyl, anteiso-C17) => H+ + CMP + Phosphatidylserine (14-methyl-hexadecanoyl, anteiso-C17) | cytosol | - | unknown gene | -
PSDAI17: anteisoheptadecanoyl-phosphatidylserine decarboxylase | H+ + Phosphatidylserine (14-methyl-hexadecanoyl, anteiso-C17) => CO2 + Phosphatidylethanolamine (14-methyl-hexadecanoyl, anteiso-C17) | cytosol | - | unknown gene | -
PAAI17P: anteisoheptadecanoyl-phosphatidic acid phosphatase | H2O + 1,2-dianteisoheptadecanoyl-sn-glycerol 3-phosphate (14-methyl-hexadecanoyl, anteiso-C17) => phosphate + 1,2-Dianteisoheptadecanoyl-sn-glycerol | cytosol | - | - | -
AIHDUDPMG: anteisoheptadecanoyl-UDP-glucosyltransferase (monoglucosyl) | UDPglucose + 1,2-Dianteisoheptadecanoyl-sn-glycerol <=> H+ + UDP + Monoglucosyl-1,2 dianteisoheptadecanoylglycerol | cytosol | - | g.2602.peg.378 | -
AIHDUPDG: anteisoheptadecanoyl-UDP-glucosyltransferase (diglucosyl) | UDPglucose + Monoglucosyl-1,2 dianteisoheptadecanoylglycerol <=> H+ + UDP + Diglucosyl-1,2 dianteisoheptadecanoylglycerol | cytosol | - | g.2602.peg.378 | -
IAHDGK: anteisoheptadecanoyl-Diacylglycerol kinase | ATP + 1,2-Dianteisoheptadecanoyl-sn-glycerol => H+ + ADP + 1,2-dianteisoheptadecanoyl-sn-glycerol 3-phosphate (14-methyl-hexadecanoyl, anteiso-C17) | cytosol | - | g.2602.peg.1706 | -
G3PATI14: isotetradecanoyl-glycerol-3-phosphate O-acyltransferase | H+ + fa1coa,Iso-C14:0 CoA Isotetradecanoyl-CoA + Glycerol 3-phosphate => CoA + 1-isotetradecanoyl-sn-glycerol 3-phosphate (12-methyl-tridecanoyl, iso-C14) | cytosol | - | g.2602.peg.345 and g.2602.peg.736 | -
ACOAAGPATI14: isotetradecanoyl-1-acylglycerol-3-phosphate O-acyltransferase | fa1coa,Iso-C14:0 CoA Isotetradecanoyl-CoA + 1-isotetradecanoyl-sn-glycerol 3-phosphate (12-methyl-tridecanoyl, iso-C14) => H+ + CoA + 1,2-diisotetradecanoyl-sn-glycerol 3-phosphate (12-methyl-tridecanoyl, iso-C14) | cytosol | - | g.2602.peg.1312 | -
DASYNI14: isotetradecanoyl-phosphatidate cytidylyltransferase | H+ + 1,2-diisotetradecanoyl-sn-glycerol 3-phosphate (12-methyl-tridecanoyl, iso-C14) + CTP => Diphosphate + CDP-1,2-diisotetradecanoylglycerol (12-methyl-tridecanoyl, iso-C14) | cytosol | - | g.2602.peg.997 | -
PGSAI14: isotetradecanoyl-CDPdiacylglycerolsn-glycerol-3-phosphate 3-phosphatidyltransferase | CDP-1,2-diisotetradecanoylglycerol (12-methyl-tridecanoyl, iso-C14) + Glycerol 3-phosphate => H+ + CMP + Phosphatidylglycerophosphate (12-methyltridecanoyl, iso-C14) | cytosol | - | g.2602.peg.765 | -
PGPPI14: isotetradecanoyl-Phosphatidylglycerophosphate phosphohydrolase | H2O + Phosphatidylglycerophosphate (12-methyltridecanoyl, iso-C14) => phosphate + Phosphatidylglycerol (12-methyltridecanoyl, iso-C14) | cytosol | - | g.2602.peg.1734 | -
G3PATI15: isopentadecanoyl-glycerol-3-phosphate O-acyltransferase | H+ + fa3coa,Iso-C15:0 CoA Isopentadecanoyl-CoA + Glycerol 3-phosphate => CoA + 1-isopentadecanoyl-sn-glycerol 3-phosphate (13-methyl-tetradecanoyl, iso-C15) | cytosol | - | g.2602.peg.345 and g.2602.peg.736 | -
ACOAAGPATI15: isopentadecanoyl-1-acylglycerol-3-phosphate O-acyltransferase | fa3coa,Iso-C15:0 CoA Isopentadecanoyl-CoA + 1-isopentadecanoyl-sn-glycerol 3-phosphate (13-methyl-tetradecanoyl, iso-C15) => H+ + CoA + 1,2-diisopentadecanoyl-sn-glycerol 3-phosphate (13-methyl-tetradecanoyl, iso-C15) | cytosol | - | g.2602.peg.1312 | -
DASYNI15: isopentadecanoyl-phosphatidate cytidylyltransferase | H+ + 1,2-diisopentadecanoyl-sn-glycerol 3-phosphate (13-methyl-tetradecanoyl, iso-C15) + CTP => Diphosphate + CDP-1,2-diisopentadecanoylglycerol (13-methyl-tetradecanoyl, iso-C15) | cytosol | - | g.2602.peg.997 | -
PGSAI15: isopentadecanoyl-CDPdiacylglycerolsn-glycerol-3-phosphate 3-phosphatidyltransferase | CDP-1,2-diisopentadecanoylglycerol (13-methyl-tetradecanoyl, iso-C15) + Glycerol 3-phosphate => H+ + CMP + Phosphatidylglycerophosphate (13-methyltetradecanoyl, iso-C15) | cytosol | - | g.2602.peg.765 | -
PGPPI15: isopentadecanoyl-Phosphatidylglycerophosphate phosphohydrolase | H2O + Phosphatidylglycerophosphate (13-methyltetradecanoyl, iso-C15) => phosphate + Phosphatidylglycerol (13-methyltetradecanoyl, iso-C15) | cytosol | - | g.2602.peg.1734 | -
G3PATI16: isohexadecanoyl-glycerol-3-phosphate O-acyltransferase | H+ + fa6coa,Iso-C16:0 CoA Isohexadecanoyl-CoA + Glycerol 3-phosphate => CoA + 1-isohexadecanoyl-sn-glycerol 3-phosphate (14-methyl-pentadecanoyl, iso-C16) | cytosol | - | g.2602.peg.736 and g.2602.peg.345 | -
ACOAAGPATI16: isohexadecanoyl-1-acylglycerol-3-phosphate O-acyltransferase | fa6coa,Iso-C16:0 CoA Isohexadecanoyl-CoA + 1-isohexadecanoyl-sn-glycerol 3-phosphate (14-methyl-pentadecanoyl, iso-C16) => H+ + CoA + 1,2-diisohexadecanoyl-sn-glycerol 3-phosphate (14-methyl-pentadecanoyl, iso-C16) | cytosol | - | g.2602.peg.1312 | -
DASYNI16: isohexadecanoyl-phosphatidate cytidylyltransferase | H+ + 1,2-diisohexadecanoyl-sn-glycerol 3-phosphate (14-methyl-pentadecanoyl, iso-C16) + CTP => Diphosphate + CDP-1,2-diisohexadecanoylglycerol (14-methyl-pentadecanoyl, iso-C16) | cytosol | - | g.2602.peg.997 | -
PGSAI16: isohexadecanoyl-CDPdiacylglycerolsn-glycerol-3-phosphate 3-phosphatidyltransferase | CDP-1,2-diisohexadecanoylglycerol (14-methyl-pentadecanoyl, iso-C16) + Glycerol 3-phosphate => H+ + CMP + Phosphatidylglycerophosphate (14-methylpentadecanoyl, iso-C16) | cytosol | - | g.2602.peg.765 | -
PGPPI16: isohexadecanoyl-Phosphatidylglycerophosphate phosphohydrolase | H2O + Phosphatidylglycerophosphate (14-methylpentadecanoyl, iso-C16) => phosphate + Phosphatidylglycerol (14-methylpentadecanoyl, iso-C16) | cytosol | - | g.2602.peg.1734 | -
G3PATI17: isoheptadecanoyl-glycerol-3-phosphate O-acyltransferase | fa11coa, Iso-C17:0 CoA Isoheptadecanoyl-CoA + Glycerol 3-phosphate => CoA + 1-isoheptadecanoyl-sn-glycerol 3-phosphate (15-methyl-hexadecanoyl, iso-C17) | cytosol | - | g.2602.peg.736 and g.2602.peg.345 | -
ACOAAGPATI17: isoheptadecanoyl-1-acylglycerol-3-phosphate O-acyltransferase | fa11coa, Iso-C17:0 CoA Isoheptadecanoyl-CoA + 1-isoheptadecanoyl-sn-glycerol 3-phosphate (15-methyl-hexadecanoyl, iso-C17) => CoA + 1,2-diisoheptadecanoyl-sn-glycerol 3-phosphate (15-methyl-hexadecanoyl, iso-C17) | cytosol | - | g.2602.peg.1312 | -
DASYNI17: isoheptadecanoyl-phosphatidate cytidylyltransferase | H+ + 1,2-diisoheptadecanoyl-sn-glycerol 3-phosphate (15-methyl-hexadecanoyl, iso-C17) + CTP => Diphosphate + CDP-1,2-diisoheptadecanoylglycerol (15-methyl-hexadecanoyl, iso-C17) | cytosol | - | g.2602.peg.997 | -
PGSAI17: isoheptadecanoyl-CDPdiacylglycerolsn-glycerol-3-phosphate 3-phosphatidyltransferase | CDP-1,2-diisoheptadecanoylglycerol (15-methyl-hexadecanoyl, iso-C17) + Glycerol 3-phosphate => H+ + CMP + Phosphatidylglycerophosphate (15-methyl-hexadecanoyl, iso-C17) | cytosol | - | g.2602.peg.765 | -
PGPPI17: isoheptadecanoyl-Phosphatidylglycerophosphate phosphohydrolase | H2O + Phosphatidylglycerophosphate (15-methyl-hexadecanoyl, iso-C17) => phosphate + Phosphatidylglycerol (15-methyl-hexadecanoyl, iso-C17) | cytosol | - | g.2602.peg.1734 | -
PSSAI17: isoheptadecanoyl-CDPdiacylglycerol-serine O-phosphatidyltransferase | L-serine + CDP-1,2-diisoheptadecanoylglycerol (15-methyl-hexadecanoyl, iso-C17) => H+ + CMP + Phosphatidylserine (15-methyl-hexadecanoyl, iso-C17) | cytosol | - | unknown gene | -
PSDI17: isoheptadecanoyl-phosphatidylserine decarboxylase | H+ + Phosphatidylserine (15-methyl-hexadecanoyl, iso-C17) => CO2 + Phosphatidylethanolamine (15-methyl-hexadecanoyl, iso-C17) | cytosol | - | unknown gene | -
PAI17P: isoheptadecanoyl-phosphatidic acid phosphatase | H2O + 1,2-diisoheptadecanoyl-sn-glycerol 3-phosphate (15-methyl-hexadecanoyl, iso-C17) => phosphate + 1,2-Diisoheptadecanoyl-sn-glycerol | cytosol | - | - | -
IHDGK: isoheptadecanoyl-Diacylglycerol kinase | ATP + 1,2-Diisoheptadecanoyl-sn-glycerol => H+ + ADP + 1,2-diisoheptadecanoyl-sn-glycerol 3-phosphate (15-methyl-hexadecanoyl, iso-C17) | cytosol | - | g.2602.peg.1706 | -
G3PCT: glycerol-3-phosphate cytidylyltransferase | H+ + CTP + Glycerol 3-phosphate => Diphosphate + CDPglycerol | cytosol | 2.7.7.39 | unknown gene | -
PSSA140: Phosphatidylserine syntase (n-C14:0) | L-serine + CDP-1,2-ditetradecanoylglycerol => H+ + CMP + phosphatidylserine (ditetradecanoyl, n-C14:0) | cytosol | - | - | -
PSD140: Phosphatidylserine decarboxylase (n-C14:0) | H+ + phosphatidylserine (ditetradecanoyl, n-C14:0) => CO2 + phosphatidylethanolamine (ditetradecanoyl, n-C14:0) | cytosol | - | - | -
AIPDUDPMG: anteisopentadecanoyl-UDP-glucosyltransferase (monoglucosyl) | UDPglucose + 1,2-Dianteisopentadecanoyl-sn-glycerol <=> H+ + UDP + Monoglucosyl-1,2 dianteisopentadecanoylglycerol | cytosol | - | g.2602.peg.378 | -
AIPDUDPG: anteisopentadecanoyl-UDP-glucosyltransferase (diglucosyl) | UDPglucose + Monoglucosyl-1,2 dianteisopentadecanoylglycerol <=> H+ + UDP + Diglucosyl-1,2 dianteisopentadecanoylglycerol | cytosol | - | g.2602.peg.378 | -
APAT: apolipoprotein N acyl transferase | H2O + 2,3,4,5-Tetrahydrodipicolinate + Acetyl-CoA <=> CoA + N Acetyl L 2 amino 6 oxopimelate | cytosol | - | g.2602.peg.1236 | -
DAGK120: diacylglycerol kinase (n-C12:0) | ATP + 1,2-Diacyl-sn-glycerol (didodecanoyl, n-C12:0) => H+ + ADP + 1,2-didodecanoyl-sn-glycerol 3-phosphate | cytosol | - | g.2602.peg.1706 | -
DAGK140: diacylglycerol kinase (n-C14:0) | ATP + 1,2-Diacyl-sn-glycerol (ditetradecanoyl, n-C14:0) => H+ + ADP + 1,2-ditetradecanoyl-sn-glycerol 3-phosphate | cytosol | - | g.2602.peg.1706 | -
DAGK141: diacylglycerol kinase (n-C14:1) | ATP + 1,2-Diacyl-sn-glycerol (ditetradec-7-enoyl, n-C14:1) => H+ + ADP + 1,2-ditetradec-7-enoyl-sn-glycerol 3-phosphate | cytosol | - | g.2602.peg.1706 | -
DAGK160: diacylglycerol kinase (n-C16:0) | ATP + 1,2-Diacyl-sn-glycerol (dihexadecanoyl, n-C16:0) => H+ + ADP + 1,2-dihexadecanoyl-sn-glycerol 3-phosphate | cytosol | 2.7.1.107 | g.2602.peg.1706 | -
DAGK161: diacylglycerol kinase (n-C16:1) | ATP + 1,2-Diacyl-sn-glycerol (dihexadec-9-enoyl, n-C16:1) => H+ + ADP + 1,2-dihexadec-9-enoyl-sn-glycerol 3-phosphate | cytosol | - | g.2602.peg.1706 | -
DAGK181: diacylglycerol kinase (n-C18:1) | ATP + 1,2-Diacyl-sn-glycerol (dioctadec-11-enoyl, n-C18:1) => H+ + ADP + 1,2-dioctadec-11-enoyl-sn-glycerol 3-phosphate | cytosol | - | g.2602.peg.1706 | -
GPDDA1: Glycerophosphodiester phosphodiesterase (Glycerophosphocholine) | H2O + sn-Glycero-3-phosphocholine => H+ + Choline + Glycerol 3-phosphate | cytosol | 3.1.4.2, 3.1.4.46 | g.2602.peg.331 or g.2602.peg.1729 | -
IAPDGK: anteisopentadecanoyl-Diacylglycerol kinase | ATP + 1,2-Dianteisopentadecanoyl-sn-glycerol => H+ + ADP + 1,2-dianteisopentadecanoyl-sn-glycerol 3-phosphate (12-methyl-tetradecanoyl, anteiso-C15) | cytosol | - | g.2602.peg.1706 | -
IHXDGK: isohexadecanoyl-Diacylglycerol kinase | ATP + 1,2-Diisohexadecanoyl-sn-glycerol => H+ + ADP + 1,2-diisohexadecanoyl-sn-glycerol 3-phosphate (14-methyl-pentadecanoyl, iso-C16) | cytosol | - | g.2602.peg.1706 | -
IPDGK: isopentadecanoyl-Diacylglycerol kinase | ATP + 1,2-Diisopentadecanoyl-sn-glycerol => H+ + ADP + 1,2-diisopentadecanoyl-sn-glycerol 3-phosphate (13-methyl-tetradecanoyl, iso-C15) | cytosol | - | g.2602.peg.1706 | -
ITDGK: isotetradecanoyl-Diacylglycerol kinase | ATP + 1,2-Diisotetradecanoyl-sn-glycerol => H+ + ADP + 1,2-diisotetradecanoyl-sn-glycerol 3-phosphate (12-methyl-tridecanoyl, iso-C14) | cytosol | - | g.2602.peg.1706 | -
LPLIPAL1E120: Lysophospholipase L1 (2-acylglycerophosphoethanolamine, n-C12:0) | H2O + 1-Acyl-sn-glycero-3-phosphoethanolamine (n-C12:0) => H+ + laurate + sn-Glycero-3-phosphoethanolamine | cytosol | - | g.2602.peg.1261 | -
GPDDA2: Glycerophosphodiester phosphodiesterase (Glycerophosphoethanolamine) | H2O + sn-Glycero-3-phosphoethanolamine => H+ + Ethanolamine + Glycerol 3-phosphate | cytosol | 3.1.4.2, 3.1.4.46 | g.2602.peg.1729 or g.2602.peg.331 | -
LPLIPAL1E140: Lysophospholipase L1 (2-acylglycerophosphoethanolamine, n-C14:0) | H2O + 1-Acyl-sn-glycero-3-phosphoethanolamine (n-C14:0) => H+ + sn-Glycero-3-phosphoethanolamine + tetradecanoate (n-C14:0) | cytosol | - | g.2602.peg.1261 | -
LPLIPAL1E141: Lysophospholipase L1 (2-acylglycerophosphoethanolamine, n-C14:1) | H2O + 1-Acyl-sn-glycero-3-phosphoethanolamine (n-C14:1) => H+ + sn-Glycero-3-phosphoethanolamine + tetradecenoate (n-C14:1) | cytosol | - | g.2602.peg.1261 | -
LPLIPAL1E160: Lysophospholipase L1 (2-acylglycerophosphoethanolamine, n-C16:0) | H2O + 1-Acyl-sn-glycero-3-phosphoethanolamine (n-C16:0) => H+ + sn-Glycero-3-phosphoethanolamine + Hexadecanoate (n-C16:0) | cytosol | - | g.2602.peg.1261 | -
LPLIPAL1E161: Lysophospholipase L1 (2-acylglycerophosphoethanolamine, n-C16:1) | H2O + 1-Acyl-sn-glycero-3-phosphoethanolamine (n-C16:1) => H+ + sn-Glycero-3-phosphoethanolamine + Hexadecenoate (n-C16:1) | cytosol | - | g.2602.peg.1261 | -
LPLIPAL1E180: Lysophospholipase L1 (2-acylglycerophosphoethanolamine, n-C18:0) | H2O + 1-Acyl-sn-glycero-3-phosphoethanolamine (n-C18:0) => H+ + octadecanoate (n-C18:0) + sn-Glycero-3-phosphoethanolamine | cytosol | - | g.2602.peg.1261 | -
LPLIPAL1E181: Lysophospholipase L1 (2-acylglycerophosphoethanolamine, n-C18:1) | H2O + 1-Acyl-sn-glycero-3-phosphoethanolamine (n-C18:1) => H+ + sn-Glycero-3-phosphoethanolamine + octadecenoate (n-C18:1) | cytosol | - | g.2602.peg.1261 | -
LPLIPAL1G120: Lysophospholipase L1 (2-acylglycerophosphoglycerol, n-C12:0) | H2O + 1-Acyl-sn-glycero-3-phosphoglycerol (n-C12:0) => H+ + laurate + Glycerophosphoglycerol | cytosol | - | g.2602.peg.1261 | -
GPDDA4: Glycerophosphodiester phosphodiesterase (Glycerophosphoglycerol) | H2O + Glycerophosphoglycerol => H+ + Glycerol + Glycerol 3-phosphate | cytosol | 3.1.4.46 | g.2602.peg.331 or g.2602.peg.1729 | -
LPLIPAL1G140: Lysophospholipase L1 (2-acylglycerophosphoglycerol, n-C14:0) | H2O + 1-Acyl-sn-glycero-3-phosphoglycerol (n-C14:0) => H+ + Glycerophosphoglycerol + tetradecanoate (n-C14:0) | cytosol | - | g.2602.peg.1261 | -
LPLIPAL1G141: Lysophospholipase L1 (2-acylglycerophosphoglycerol, n-C14:1) | H2O + 1-Acyl-sn-glycero-3-phosphoglycerol (n-C14:1) => H+ + Glycerophosphoglycerol + tetradecenoate (n-C14:1) | cytosol | - | g.2602.peg.1261 | -
LPLIPAL1G160: Lysophospholipase L1 (2-acylglycerophosphoglycerol, n-C16:0) | H2O + 1-Acyl-sn-glycero-3-phosphoglycerol (n-C16:0) => H+ + Glycerophosphoglycerol + Hexadecanoate (n-C16:0) | cytosol | - | g.2602.peg.1261 | -
LPLIPAL1G161: Lysophospholipase L1 (2-acylglycerophosphoglycerol, n-C16:1) | H2O + 1-Acyl-sn-glycero-3-phosphoglycerol (n-C16:1) => H+ + Glycerophosphoglycerol + Hexadecenoate (n-C16:1) | cytosol | - | g.2602.peg.1261 | -
LPLIPAL1G180: Lysophospholipase L1 (2-acylglycerophosphoglycerol, n-C18:0) | H2O + 1-Acyl-sn-glycero-3-phosphoglycerol (n-C18:0) => H+ + octadecanoate (n-C18:0) + Glycerophosphoglycerol | cytosol | - | g.2602.peg.1261 | -
LPLIPAL1G181: Lysophospholipase L1 (2-acylglycerophosphoglycerol, n-C18:1) | H2O + 1-Acyl-sn-glycero-3-phosphoglycerol (n-C18:1) => H+ + Glycerophosphoglycerol + octadecenoate (n-C18:1) | cytosol | - | g.2602.peg.1261 | -
LPLIPAL2A120: Lysophospholipase L2 (2-acylglycerophosphotidate, n-C12:0) | H2O + 2-dodecanoyl-sn-glycerol 3-phosphate => 2 H+ + laurate + Glycerol 3-phosphate | cytosol | 3.1.1.5 | g.2602.peg.1261 | -
LPLIPAL2A140: Lysophospholipase L2 (2-acylglycerophosphotidate, n-C14:0) | H2O + 2-tetradecanoyl-sn-glycerol 3-phosphate => 2 H+ + Glycerol 3-phosphate + tetradecanoate (n-C14:0) | cytosol | 3.1.1.5 | g.2602.peg.1261 | -
LPLIPAL2A141: Lysophospholipase L2 (2-acylglycerophosphotidate, n-C14:1) | H2O + 2-tetradec-7-enoyl-sn-glycerol 3-phosphate => 2 H+ + Glycerol 3-phosphate + tetradecenoate (n-C14:1) | cytosol | 3.1.1.5 | g.2602.peg.1261 | -
LPLIPAL2A160: Lysophospholipase L2 (2-acylglycerophosphotidate, n-C16:0) | H2O + 2-hexadecanoyl-sn-glycerol 3-phosphate => 2 H+ + Glycerol 3-phosphate + Hexadecanoate (n-C16:0) | cytosol | 3.1.1.5 | g.2602.peg.1261 | -
LPLIPAL2A161: Lysophospholipase L2 (2-acylglycerophosphotidate, n-C16:1) | H2O + 2-hexadec-9-enoyl-sn-glycerol 3-phosphate => 2 H+ + Glycerol 3-phosphate + Hexadecenoate (n-C16:1) | cytosol | - | g.2602.peg.1261 | -
LPLIPAL2A180: Lysophospholipase L2 (2-acylglycerophosphotidate, n-C18:0) | H2O + 2-octadecanoyl-sn-glycerol 3-phosphate => 2 H+ + octadecanoate (n-C18:0) + Glycerol 3-phosphate | cytosol | 3.1.1.5 | g.2602.peg.1261 | -
LPLIPAL2A181: Lysophospholipase L2 (2-acylglycerophosphotidate, n-C18:1) | H2O + 2-octadec-11-enoyl-sn-glycerol 3-phosphate => 2 H+ + Glycerol 3-phosphate + octadecenoate (n-C18:1) | cytosol | - | g.2602.peg.1261 | -
LPLIPAL2E120: Lysophospholipase L2 (2-acylglycerophosphoethanolamine, n-C12:0) | H2O + 2-Acyl-sn-glycero-3-phosphoethanolamine (n-C12:0) => H+ + laurate + sn-Glycero-3-phosphoethanolamine | cytosol | - | g.2602.peg.1261 | -
LPLIPAL2E140: Lysophospholipase L2 (2-acylglycerophosphoethanolamine, n-C14:0) | H2O + 2-Acyl-sn-glycero-3-phosphoethanolamine (n-C14:0) => H+ + sn-Glycero-3-phosphoethanolamine + tetradecanoate (n-C14:0) | cytosol | - | g.2602.peg.1261 | -
LPLIPAL2E141: Lysophospholipase L2 (2-acylglycerophosphoethanolamine, n-C14:1) | H2O + 2-Acyl-sn-glycero-3-phosphoethanolamine (n-C14:1) => H+ + sn-Glycero-3-phosphoethanolamine + tetradecenoate (n-C14:1) | cytosol | - | g.2602.peg.1261 | -
LPLIPAL2E160: Lysophospholipase L2 (2-acylglycerophosphoethanolamine, n-C16:0) | H2O + 2-Acyl-sn-glycero-3-phosphoethanolamine (n-C16:0) => H+ + sn-Glycero-3-phosphoethanolamine + Hexadecanoate (n-C16:0) | cytosol | 3.1.1.5 | g.2602.peg.1261 | -
LPLIPAL2E161: Lysophospholipase L2 (2-acylglycerophosphoethanolamine, n-C16:1) | H2O + 2-Acyl-sn-glycero-3-phosphoethanolamine (n-C16:1) => H+ + sn-Glycero-3-phosphoethanolamine + Hexadecenoate (n-C16:1) | cytosol | - | g.2602.peg.1261 | -
LPLIPAL2E180: Lysophospholipase L2 (2-acylglycerophosphoethanolamine, n-C18:0) | H2O + 2-Acyl-sn-glycero-3-phosphoethanolamine (n-C18:0) => H+ + octadecanoate (n-C18:0) + sn-Glycero-3-phosphoethanolamine | cytosol | 3.1.1.5 | g.2602.peg.1261 | -
LPLIPAL2E181: Lysophospholipase L2 (2-acylglycerophosphoethanolamine, n-C18:1) | H2O + 2-Acyl-sn-glycero-3-phosphoethanolamine (n-C18:1) => H+ + sn-Glycero-3-phosphoethanolamine + octadecenoate (n-C18:1) | cytosol | - | g.2602.peg.1261 | -
LPLIPAL2G120: Lysophospholipase L2 (2-acylglycerophosphoglycerol, n-C12:0) | H2O + 2-Acyl-sn-glycero-3-phosphoglycerol (n-C12:0) => H+ + laurate + Glycerophosphoglycerol | cytosol | - | g.2602.peg.1261 | -
LPLIPAL2G140: Lysophospholipase L2 (2-acylglycerophosphoglycerol, n-C14:0) | H2O + 2-Acyl-sn-glycero-3-phosphoglycerol (n-C14:0) => H+ + Glycerophosphoglycerol + tetradecanoate (n-C14:0) | cytosol | - | g.2602.peg.1261 | -
LPLIPAL2G141: Lysophospholipase L2 (2-acylglycerophosphoglycerol, n-C14:1) | H2O + 2-Acyl-sn-glycero-3-phosphoglycerol (n-C14:1) => H+ + Glycerophosphoglycerol + tetradecenoate (n-C14:1) | cytosol | - | g.2602.peg.1261 | -
LPLIPAL2G160: Lysophospholipase L2 (2-acylglycerophosphoglycerol, n-C16:0) | H2O + 2-Acyl-sn-glycero-3-phosphoglycerol (n-C16:0) => H+ + Glycerophosphoglycerol + Hexadecanoate (n-C16:0) | cytosol | - | g.2602.peg.1261 | -
LPLIPAL2G161: Lysophospholipase L2 (2-acylglycerophosphoglycerol, n-C16:1) | H2O + 2-Acyl-sn-glycero-3-phosphoglycerol (n-C16:1) => H+ + Glycerophosphoglycerol + Hexadecenoate (n-C16:1) | cytosol | - | g.2602.peg.1261 | -
LPLIPAL2G180: Lysophospholipase L2 (2-acylglycerophosphoglycerol, n-C18:0) | H2O + 2-Acyl-sn-glycero-3-phosphoglycerol (n-C18:0) => H+ + octadecanoate (n-C18:0) + Glycerophosphoglycerol | cytosol | - | g.2602.peg.1261 | -
LPLIPAL2G181: Lysophospholipase L2 (2-acylglycerophosphoglycerol, n-C18:1) | H2O + 2-Acyl-sn-glycero-3-phosphoglycerol (n-C18:1) => H+ + Glycerophosphoglycerol + octadecenoate (n-C18:1) | cytosol | - | g.2602.peg.1261 | -
PETHCT: phosphoethanolamine cytidyltransferase | H+ + CTP + O-phosphonatoethanaminium(1-) => Diphosphate + CDP-ethanolamine(1-) | cytosol | 2.7.7.14 | g.2602.peg.1062 | -